One subsystem of Creole Potato Metabolic Model v1.3 - Criolla Colombia (oquinterol/GEMs-Phureja-Creole), a genome-scale metabolic model of an organism or community that the file does not name: 23 reactions and 23 genes.
The model file names no subsystems; reactions are grouped by the subsystem or pathway that their identifiers have in BiGG, VMH, KEGG or MetaCyc, so a group may be only a fragment of its pathway.

1. ATP:L-glutamate 5-phosphotransferase, EC 2.7.2.11
   ATP + L-Glutamate ⇌ ADP + L-Glutamyl 5-phosphate  (cytosol)
   Genes: P5CS [g130987.t1] or P5CS [g130995.t1] or P5CS [g132086.t1] or P5CS [g132092.t1] or P5CS [g90380.t1] or P5CS [g90381.t1] or P5CS [g91164.t1] or P5CS [g91165.t1]

2. L-Glutamate-5-semialdehyde:NADP+ 5-oxidoreductase (phosphorylationg), EC 1.2.1.41
   NADP + Phosphate + L-Glutamate5-semialdehyde ⇌ NADPH + H+ + L-Glutamyl 5-phosphate  (cytosol)
   Genes: P5CS [g130987.t1] or P5CS [g130995.t1] or P5CS [g132086.t1] or P5CS [g132092.t1] or P5CS [g90380.t1] or P5CS [g90381.t1] or P5CS [g91164.t1] or P5CS [g91165.t1]

3. L-Arginine amidinohydrolase, EC 3.5.3.1
   H2O + L-Arginine ⇌ Ornithine + Urea  (d0)
   Genes: ARG1 [g22181.t1] or ARG1 [g22187.t1]

4. Carbamoyl-phosphate:L-ornithine carbamoyltransferase, EC 2.1.3.3
   Ornithine + Carbamoylphosphate ⇌ Phosphate + H+ + Citrulline  (d0)
   Genes: OTC1 [g188583.t1] or PAF2 [g188584.t1] or PAF2 [g68875.t1] or OTC1 [g68877.t1]

5. N2-Acetyl-L-ornithine:L-glutamate N-acetyltransferase, EC 2.3.1.35
   L-Glutamate + N-Acetylornithine ⇌ Ornithine + N-Acetyl-L-glutamate  (d0)
   Genes: g138975.t1

6. Acetyl-CoA:L-glutamate N-acetyltransferase, EC 2.3.1.1
   Acetyl-CoA + L-Glutamate ⇌ CoA + H+ + N-Acetyl-L-glutamate  (d0)
   Genes: g138975.t1 or g33563.t1 or g35441.t1 or g36731.t1

7. ATP:N-acetyl-L-glutamate 5-phosphotransferase, EC 2.7.2.8
   ATP + N-Acetyl-L-glutamate ⇌ ADP + n-acetylglutamyl-phosphate  (d0)
   Genes: NAGK [g176839.t1]

8. N-Acetyl-L-glutamate-5-semialdehyde:NADP+ 5-oxidoreductase, EC 1.2.1.38
   NADP + Phosphate + 2-Acetamido-5-oxopentanoate ⇌ NADPH + H+ + n-acetylglutamyl-phosphate  (d0)
   Genes: g24174.t1

9. L-Arginine amidinohydrolase, EC 3.5.3.1
   H2O + L-Arginine ⇌ Ornithine + Urea  (m0)
   Genes: ARG1 [g22181.t1] or ARG1 [g22187.t1]

10. L-Ornithine:2-oxo-acid aminotransferase, EC 2.6.1.13
   2-Oxoglutarate + Ornithine ⇌ L-Glutamate + L-Glutamate5-semialdehyde  (m0)
   Genes: g122984.t1 or g122985.t1 or g125876.t1

11. L-glutamate 5-semialdehyde dehydratase (spontaneous)
   L-Glutamate5-semialdehyde ⇌ H2O + H+ + 1-Pyrroline-5-carboxylate  (m0)

12. N2-Acetyl-L-ornithine amidohydrolase, EC 3.5.1.14, 3.5.1.16
   H2O + N-Acetylornithine ⇌ Acetate + Ornithine  (cytosol)
   Genes: g137735.t1 or g137739.t1 or g177334.t1 or g177335.t1 or g24646.t1 or g24649.t1

13. L-Proline:NAD+ 5-oxidoreductase, EC 1.5.1.2
   NAD + L-Proline ⇌ NADH + 2 H+ + 1-Pyrroline-5-carboxylate  (cytosol)
   Genes: g31484.t1

14. L-Proline:NADP+ 5-oxidoreductase, EC 1.5.1.2
   NADP + L-Proline ⇌ NADPH + 2 H+ + 1-Pyrroline-5-carboxylate  (cytosol)
   Genes: g31484.t1

15. L-glutamate 5-semialdehyde dehydratase (spontaneous)
   L-Glutamate5-semialdehyde ⇌ H2O + H+ + 1-Pyrroline-5-carboxylate  (cytosol)

16. L-Proline:NAD+ 5-oxidoreductase, EC 1.5.1.2
   NAD + L-Proline ⇌ NADH + 2 H+ + 1-Pyrroline-5-carboxylate  (d0)
   Genes: g31484.t1

17. L-Proline:NADP+ 5-oxidoreductase, EC 1.5.1.2
   NADP + L-Proline ⇌ NADPH + 2 H+ + 1-Pyrroline-5-carboxylate  (d0)
   Genes: g31484.t1

18. L-glutamate 5-semialdehyde dehydratase (spontaneous)
   L-Glutamate5-semialdehyde ⇌ H2O + H+ + 1-Pyrroline-5-carboxylate  (d0)

19. N2-Acetyl-L-ornithine:2-oxoglutarate aminotransferase, EC 2.6.1.11
   2-Oxoglutarate + N-Acetylornithine ⇌ L-Glutamate + 2-Acetamido-5-oxopentanoate  (d0)
   Genes: g128018.t1 or g129379.t1 or g138311.t1

20. ATP:L-glutamate 5-phosphotransferase, EC 2.7.2.11
   ATP + L-Glutamate ⇌ ADP + L-Glutamyl 5-phosphate  (d0)
   Genes: P5CS [g130987.t1] or P5CS [g130995.t1] or P5CS [g132086.t1] or P5CS [g132092.t1] or P5CS [g90380.t1] or P5CS [g90381.t1] or P5CS [g91164.t1] or P5CS [g91165.t1]

21. L-Glutamate-5-semialdehyde:NADP+ 5-oxidoreductase (phosphorylationg), EC 1.2.1.41
   NADP + Phosphate + L-Glutamate5-semialdehyde ⇌ NADPH + H+ + L-Glutamyl 5-phosphate  (d0)
   Genes: P5CS [g130987.t1] or P5CS [g130995.t1] or P5CS [g132086.t1] or P5CS [g132092.t1] or P5CS [g90380.t1] or P5CS [g90381.t1] or P5CS [g91164.t1] or P5CS [g91165.t1]

22. L-glutamate 5-semialdehyde dehydratase (spontaneous)
   L-Glutamate5-semialdehyde ⇌ H2O + H+ + 1-Pyrroline-5-carboxylate  (v0)

23. L-glutamate 5-semialdehyde dehydratase (spontaneous)
   L-Glutamate5-semialdehyde ⇌ H2O + H+ + 1-Pyrroline-5-carboxylate  (compartment x0)

Genes: P5CS, g138975.t1, g33563.t1, g35441.t1, g36731.t1, ARG1, g137735.t1, g137739.t1, g177334.t1, g177335.t1, g24646.t1, g24649.t1, g31484.t1, OTC1, PAF2, g128018.t1, g129379.t1, g138311.t1, NAGK, g24174.t1, g122984.t1, g122985.t1, g125876.t1

Subsystem: Arginine and proline metabolism